A KEGG organism pathway
Organism: Mycolicibacillus parakoreensis (Prokaryotes > Bacteria > Actinomycetota > Mycolicibacillus)
Derived from the reference map by orthology, which does not show that the pathway is active here.
Only part of this genome's gene assignments is listed here. (part 3 of 6)

Reaction sequence 30
4. UDP-alpha-D-galactose <=> UDP-glucose. UDP-glucose <=> UDP-alpha-D-galactose (R00291, EC 5.1.3.2). Catalysed by UDP-glucose 4-epimerase: MIU77_01735.

Reaction sequence 31
1. Nitrate <=> Nitrite. Nitrite + Acceptor + H2O <=> Nitrate + Reduced acceptor (R00798, EC 1.7.99.-). Catalysed by nitrate reductase / nitrite oxidoreductase, alpha subunit: MIU77_04485, MIU77_13315; nitrate reductase / nitrite oxidoreductase, beta subunit: narH (MIU77_04490), narH (MIU77_13320); nitrate reductase gamma subunit: narI (MIU77_04500), narI (MIU77_13330). Alternatively: Nitrate + Hydroquinone <=> Nitrite + Quinone + H2O (R09497, EC 1.7.5.1). Catalysed by nitrate reductase / nitrite oxidoreductase, alpha subunit: MIU77_04485, MIU77_13315; nitrate reductase / nitrite oxidoreductase, beta subunit: narH; nitrate reductase gamma subunit: narI.
2. Nitrite <=> Ammonia. Ammonia + 3 NAD+ + 2 H2O <=> Nitrite + 3 NADH + 3 H+ (R00787, EC 1.7.1.15). Catalysed by nitrite reductase (NADH) large subunit: nirB (MIU77_16300); nitrite reductase (NADH) small subunit: nirD (MIU77_16295), nirD (MIU77_17605).

Reaction sequence 32
1. Pyruvate + Thiamin diphosphate => 2-(alpha-Hydroxyethyl)thiamine diphosphate. Pyruvate + Thiamin diphosphate <=> 2-(alpha-Hydroxyethyl)thiamine diphosphate + CO2 (R00014, EC 1.2.4.1, 2.2.1.6). Catalysed by pyruvate dehydrogenase E1 component: aceE (MIU77_06620); acetolactate synthase I/II/III large subunit: MIU77_06515, MIU77_10165, MIU77_12810; acetolactate synthase I/III small subunit: ilvN.
2. 2-(alpha-Hydroxyethyl)thiamine diphosphate + Enzyme N6-(lipoyl)lysine <=> [Dihydrolipoyllysine-residue acetyltransferase] S-acetyldihydrolipoyllysine + Thiamin diphosphate (R03270, EC 1.2.4.1). Catalysed by pyruvate dehydrogenase E1 component: aceE.
3. [Dihydrolipoyllysine-residue acetyltransferase] S-acetyldihydrolipoyllysine => Acetyl-CoA + Enzyme N6-(dihydrolipoyl)lysine. Acetyl-CoA + Enzyme N6-(dihydrolipoyl)lysine <=> CoA + [Dihydrolipoyllysine-residue acetyltransferase] S-acetyldihydrolipoyllysine (R02569, EC 2.3.1.12). Catalysed by pyruvate dehydrogenase E2 component (dihydrolipoyllysine-residue acetyltransferase): sucB (MIU77_06805).
Alternative to steps 1-3: Pyruvate <=> Acetyl-CoA. Pyruvate + CoA + NAD+ <=> Acetyl-CoA + CO2 + NADH + H+ (R00209, EC 1.2.1.104). Catalysed by pyruvate dehydrogenase E1 component: aceE; dihydrolipoyl dehydrogenase: lpdA; pyruvate dehydrogenase E2 component (dihydrolipoyllysine-residue acetyltransferase): sucB. Alternatively: 2 Reduced ferredoxin + Acetyl-CoA + CO2 + 2 H+ <=> 2 Oxidized ferredoxin + Pyruvate + CoA (R01196, EC 1.2.7.11). Catalysed by 2-oxoglutarate/2-oxoacid ferredoxin oxidoreductase subunit alpha: MIU77_05850; 2-oxoglutarate/2-oxoacid ferredoxin oxidoreductase subunit beta: MIU77_05855.
4. Enzyme N6-(dihydrolipoyl)lysine <=> Enzyme N6-(lipoyl)lysine. Reaction R07618 (lpdA), as in step 3 of reaction sequence 17.

Reaction sequence 33
1. Carbamoyl phosphate + L-Ornithine <=> L-Citrulline. Carbamoyl phosphate + L-Ornithine <=> Orthophosphate + L-Citrulline (R01398, EC 2.1.3.3). Catalysed by ornithine carbamoyltransferase: argF (MIU77_08820).
2. L-Citrulline + L-Aspartate <=> N-(L-Arginino)succinate. ATP + L-Citrulline + L-Aspartate <=> AMP + Diphosphate + N-(L-Arginino)succinate (R01954, EC 6.3.4.5). Catalysed by argininosuccinate synthase: MIU77_08810.
3. N-(L-Arginino)succinate <=> L-Arginine + Fumarate. N-(L-Arginino)succinate <=> Fumarate + L-Arginine (R01086, EC 4.3.2.1). Catalysed by argininosuccinate lyase: argH (MIU77_08805).

Reaction sequence 34 (genes listed for only part of it)
1. L-Glutamate <=> L-Glutamyl 5-phosphate. ATP + L-Glutamate <=> ADP + L-Glutamyl 5-phosphate (R00239, EC 2.7.2.11). Catalysed by glutamate 5-kinase: proB (MIU77_05920).
2. L-Glutamyl 5-phosphate <=> L-Glutamate 5-semialdehyde. Reaction R03313.
3. L-Glutamate 5-semialdehyde <=> (S)-1-Pyrroline-5-carboxylate. L-Glutamate 5-semialdehyde <=> (S)-1-Pyrroline-5-carboxylate + H2O (R03314). Non-enzymatic.
4. (S)-1-Pyrroline-5-carboxylate <=> L-Proline. L-Proline + NADP+ <=> (S)-1-Pyrroline-5-carboxylate + NADPH + H+ (R01251, EC 1.5.1.2). Catalysed by pyrroline-5-carboxylate reductase: proC (MIU77_16075).

Reaction sequence 35 (genes listed for only part of it)
1. Sulfate <=> Adenylyl sulfate. ATP + Sulfate <=> Diphosphate + Adenylyl sulfate (R00529, EC 2.7.7.4). Catalysed by bifunctional enzyme CysN/CysC: cysC (MIU77_04970); sulfate adenylyltransferase subunit 2: cysD (MIU77_04965).
2. Adenylyl sulfate <=> 3'-Phosphoadenylyl sulfate. ATP + Adenylyl sulfate <=> ADP + 3'-Phosphoadenylyl sulfate (R00509, EC 2.7.1.25). Catalysed by bifunctional enzyme CysN/CysC: cysC.
3. 3'-Phosphoadenylyl sulfate <=> Sulfite. Reaction R02021.
4. Sulfite <=> Hydrogen sulfide. Reaction R00858 or R00859.

Reaction sequence 36
1. Acetyl-CoA <=> Acetyl phosphate. Acetyl-CoA + Orthophosphate <=> CoA + Acetyl phosphate (R00230, EC 2.3.1.8). Catalysed by phosphate acetyltransferase: pta (MIU77_16790).
2. Acetyl phosphate <=> Acetate. ATP + Acetate <=> ADP + Acetyl phosphate (R00315, EC 2.7.2.1). Catalysed by acetate kinase: MIU77_16785.

Reaction sequence 37 (genes listed for only part of it)
1. D-Fructose 6-phosphate <=> D-Mannose 6-phosphate. D-Mannose 6-phosphate <=> D-Fructose 6-phosphate (R00772, EC 5.3.1.8). Catalysed by mannose-6-phosphate isomerase: manA (MIU77_13945).
2. D-Mannose 6-phosphate <=> D-Mannose 1-phosphate (R01818, EC 5.4.2.8). Catalysed by phosphomannomutase: MIU77_14320.
3. D-Mannose 1-phosphate <=> GDP-mannose. Reaction R00885.

Reaction sequence 38 (genes listed for only part of it)
1. CO2 + D-Ribulose 1,5-bisphosphate <=> 3-Phospho-D-glycerate. Reaction R00024.
2. 3-Phospho-D-glycerate <=> 3-Phospho-D-glyceroyl phosphate. Reaction R01512 (MIU77_09630), as in step 7 of reaction sequence 6.
3. 3-Phospho-D-glyceroyl phosphate <=> D-Glyceraldehyde 3-phosphate. Reaction R01061 (gap), as in step 6 of reaction sequence 6.
4. D-Glyceraldehyde 3-phosphate <=> Glycerone phosphate. Reaction R01015 (tpiA), as in step 5 of reaction sequence 6.
5. D-Glyceraldehyde 3-phosphate + Glycerone phosphate <=> D-Fructose 1,6-bisphosphate. Reaction R01068 (fbaA), as in step 4 of reaction sequence 6.
6. D-Fructose 1,6-bisphosphate <=> D-Fructose 6-phosphate. D-Fructose 1,6-bisphosphate + H2O <=> D-Fructose 6-phosphate + Orthophosphate (R00762, EC 3.1.3.11). Catalysed by fructose-1,6-bisphosphatase II: glpX (MIU77_04195).
7. D-Fructose 6-phosphate + D-Glyceraldehyde 3-phosphate <=> D-Erythrose 4-phosphate + D-Xylulose 5-phosphate. Reaction R01067 (tkt), as in step 1 of reaction sequence 22.
8. D-Erythrose 4-phosphate + Glycerone phosphate <=> Sedoheptulose 1,7-bisphosphate. Sedoheptulose 1,7-bisphosphate <=> Glycerone phosphate + D-Erythrose 4-phosphate (R01829, EC 4.1.2.13). Catalysed by fructose-bisphosphate aldolase, class II: fbaA.
9. From the product of step 7: D-Erythrose 4-phosphate + D-Fructose 6-phosphate <=> Sedoheptulose 7-phosphate + D-Glyceraldehyde 3-phosphate. Reaction R08575 (tal), as in step 2 of reaction sequence 22.
10. From the product of step 8: Sedoheptulose 1,7-bisphosphate <=> Sedoheptulose 7-phosphate. Reaction R01845.
11. Sedoheptulose 7-phosphate + D-Glyceraldehyde 3-phosphate <=> D-Ribose 5-phosphate + D-Xylulose 5-phosphate. Reaction R01641 (tkt), as in step 3 of reaction sequence 22.
12. D-Ribose 5-phosphate <=> D-Ribulose 5-phosphate. Reaction R01056.
13. From the product of step 11: D-Xylulose 5-phosphate <=> D-Ribulose 5-phosphate. Reaction R01529 (rpe), as in step 4 of reaction sequence 22.
14. D-Ribulose 5-phosphate <=> D-Ribulose 1,5-bisphosphate. Reaction R01523.

Reaction sequence 39 (genes listed for only part of it)
1. Uroporphyrinogen III <=> Precorrin 2. 2 S-Adenosyl-L-methionine + Uroporphyrinogen III <=> 2 S-Adenosyl-L-homocysteine + Precorrin 2 (R03194, EC 2.1.1.107). Catalysed by uroporphyrin-III C-methyltransferase / precorrin-2 dehydrogenase / sirohydrochlorin ferrochelatase: cobA (MIU77_12185).
2. Precorrin 2 <=> Precorrin 3A. S-Adenosyl-L-methionine + Precorrin 2 <=> S-Adenosyl-L-homocysteine + Precorrin 3A + H+ (R03948, EC 2.1.1.130). Catalysed by precorrin-2 C20-methyltransferase / precorrin-3B C17-methyltransferase: MIU77_07660.
3. Precorrin 3A <=> Precorrin 3B. Precorrin 3A + Oxygen + NADH + H+ <=> Precorrin 3B + NAD+ + H2O (R05217, EC 1.14.13.83). Catalysed by precorrin-3B synthase: cobG (MIU77_07670).
4. Precorrin 3B <=> Precorrin 4. S-Adenosyl-L-methionine + Precorrin 3B <=> S-Adenosyl-L-homocysteine + Precorrin 4 (R05180, EC 2.1.1.131). Catalysed by precorrin-2 C20-methyltransferase / precorrin-3B C17-methyltransferase: MIU77_07660.
5. Precorrin 4 <=> Precorrin 5. S-Adenosyl-L-methionine + Precorrin 4 <=> S-Adenosyl-L-homocysteine + Precorrin 5 (R05181, EC 2.1.1.133). Catalysed by precorrin-4/cobalt-precorrin-4 C11-methyltransferase: cobM (MIU77_07630).
6. Precorrin 5 <=> Precorrin 6X. Precorrin 6X + Acetate + S-Adenosyl-L-homocysteine <=> Precorrin 5 + S-Adenosyl-L-methionine + H2O (R05219, EC 2.1.1.152). Catalysed by precorrin-6A synthase: cobF (MIU77_03530).
7. Precorrin 6X <=> Precorrin 6Y. Reaction R05150.
8. Precorrin 6Y <=> Precorrin 8X. 2 S-Adenosyl-L-methionine + Precorrin 6Y <=> 2 S-Adenosyl-L-homocysteine + Precorrin 8X + CO2 (R05149, EC 2.1.1.132). Catalysed by precorrin-6B C5,15-methyltransferase / cobalt-precorrin-6B C5,C15-methyltransferase: cbiE (MIU77_07625).
9. Precorrin 8X <=> Hydrogenobyrinate (R05177, EC 5.4.99.61). Catalysed by precorrin-8X/cobalt-precorrin-8 methylmutase: MIU77_07665.
10. Hydrogenobyrinate <=> Hydrogenobyrinate a,c diamide. Reaction R05224.
11. Hydrogenobyrinate a,c diamide <=> Cob(II)yrinate a,c diamide. Hydrogenobyrinate a,c diamide + Cobalt ion + ATP + H2O <=> Cob(II)yrinate a,c diamide + Orthophosphate + ADP + H+ (R05227, EC 6.6.1.2). Catalysed by cobaltochelatase CobN: cobN (MIU77_07690).

Reaction sequence 40 (genes listed for only part of it)
1. D-Glyceraldehyde 3-phosphate + Pyruvate <=> 1-Deoxy-D-xylulose 5-phosphate. Pyruvate + D-Glyceraldehyde 3-phosphate <=> 1-Deoxy-D-xylulose 5-phosphate + CO2 (R05636, EC 2.2.1.7). Catalysed by 1-deoxy-D-xylulose-5-phosphate synthase: dxs (MIU77_11605).
2. 1-Deoxy-D-xylulose 5-phosphate <=> 2-C-Methyl-D-erythritol 4-phosphate. 2-C-Methyl-D-erythritol 4-phosphate + NADP+ <=> 1-Deoxy-D-xylulose 5-phosphate + NADPH + H+ (R05688, EC 1.1.1.267). Catalysed by 1-deoxy-D-xylulose-5-phosphate reductoisomerase: dxr (MIU77_12370).
3. 2-C-Methyl-D-erythritol 4-phosphate <=> 4-(Cytidine 5'-diphospho)-2-C-methyl-D-erythritol. 2-C-Methyl-D-erythritol 4-phosphate + CTP <=> 4-(Cytidine 5'-diphospho)-2-C-methyl-D-erythritol + Diphosphate (R05633, EC 2.7.7.60). Catalysed by 2-C-methyl-D-erythritol 4-phosphate cytidylyltransferase: ispD (MIU77_01920).
4. 4-(Cytidine 5'-diphospho)-2-C-methyl-D-erythritol <=> 2-Phospho-4-(cytidine 5'-diphospho)-2-C-methyl-D-erythritol. 4-(Cytidine 5'-diphospho)-2-C-methyl-D-erythritol + ATP <=> 2-Phospho-4-(cytidine 5'-diphospho)-2-C-methyl-D-erythritol + ADP (R05634, EC 2.7.1.148). Catalysed by 4-diphosphocytidyl-2-C-methyl-D-erythritol kinase: MIU77_03860.
5. 2-Phospho-4-(cytidine 5'-diphospho)-2-C-methyl-D-erythritol <=> 2-C-Methyl-D-erythritol 2,4-cyclodiphosphate. 2-Phospho-4-(cytidine 5'-diphospho)-2-C-methyl-D-erythritol <=> 2-C-Methyl-D-erythritol 2,4-cyclodiphosphate + CMP (R05637, EC 4.6.1.12). Catalysed by 2-C-methyl-D-erythritol 2,4-cyclodiphosphate synthase: ispF (MIU77_01925).
6. 2-C-Methyl-D-erythritol 2,4-cyclodiphosphate <=> 1-Hydroxy-2-methyl-2-butenyl 4-diphosphate. 2-C-Methyl-D-erythritol 2,4-cyclodiphosphate + 2 Reduced ferredoxin <=> 1-Hydroxy-2-methyl-2-butenyl 4-diphosphate + H2O + 2 Oxidized ferredoxin (R08689, EC 1.17.7.1). Catalysed by (E)-4-hydroxy-3-methylbut-2-enyl-diphosphate synthase: ispG (MIU77_12360). Alternatively: 1-Hydroxy-2-methyl-2-butenyl 4-diphosphate + H2O + Oxidized flavodoxin <=> 2-C-Methyl-D-erythritol 2,4-cyclodiphosphate + Reduced flavodoxin (R10859, EC 1.17.7.3). Catalysed by (E)-4-hydroxy-3-methylbut-2-enyl-diphosphate synthase: ispG.
7. 1-Hydroxy-2-methyl-2-butenyl 4-diphosphate <=> Isopentenyl diphosphate. Reaction R05884.
8. Isopentenyl diphosphate <=> Dimethylallyl diphosphate. Reaction R01123.

Reaction sequence 41
1. Chorismate <=> Anthranilate. Chorismate + Ammonia <=> Anthranilate + Pyruvate + H2O (R00985, EC 4.1.3.27). Catalysed by anthranilate synthase component I: MIU77_09085. Alternatively: Chorismate + L-Glutamine <=> Anthranilate + Pyruvate + L-Glutamate (R00986, EC 4.1.3.27). Catalysed by anthranilate synthase component I: MIU77_09085.
2. Anthranilate <=> N-(5-Phospho-D-ribosyl)anthranilate. N-(5-Phospho-D-ribosyl)anthranilate + Diphosphate <=> Anthranilate + 5-Phospho-alpha-D-ribose 1-diphosphate (R01073, EC 2.4.2.18). Catalysed by anthranilate phosphoribosyltransferase: trpD (MIU77_06930).
3. N-(5-Phospho-D-ribosyl)anthranilate <=> 1-(2-Carboxyphenylamino)-1-deoxy-D-ribulose 5-phosphate (R03509, EC 5.3.1.24). Catalysed by phosphoribosyl isomerase A: priA.
4. 1-(2-Carboxyphenylamino)-1-deoxy-D-ribulose 5-phosphate <=> Indoleglycerol phosphate. 1-(2-Carboxyphenylamino)-1-deoxy-D-ribulose 5-phosphate <=> Indoleglycerol phosphate + CO2 + H2O (R03508, EC 4.1.1.48). Catalysed by indole-3-glycerol phosphate synthase: trpC (MIU77_09075).
5. Indoleglycerol phosphate <=> L-Tryptophan. L-Serine + Indoleglycerol phosphate <=> L-Tryptophan + D-Glyceraldehyde 3-phosphate + H2O (R02722, EC 4.2.1.20). Catalysed by tryptophan synthase alpha chain: trpA (MIU77_09065); tryptophan synthase beta chain: trpB (MIU77_09070).

Reaction sequence 42 (genes listed for only part of it)
1. L-Glutamyl-tRNA(Glu) <=> (S)-4-Amino-5-oxopentanoate. Reaction R04109.
2. (S)-4-Amino-5-oxopentanoate <=> 5-Aminolevulinate. 5-Aminolevulinate <=> (S)-4-Amino-5-oxopentanoate (R02272, EC 5.4.3.8). Catalysed by glutamate-1-semialdehyde 2,1-aminomutase: hemL (MIU77_15965).
3. 5-Aminolevulinate <=> Porphobilinogen. 2 5-Aminolevulinate <=> Porphobilinogen + 2 H2O (R00036, EC 4.2.1.24). Catalysed by porphobilinogen synthase: hemB (MIU77_16020).
4. Porphobilinogen <=> Hydroxymethylbilane. 4 Porphobilinogen + H2O <=> Hydroxymethylbilane + 4 Ammonia (R00084, EC 2.5.1.61). Catalysed by hydroxymethylbilane synthase: hemC (MIU77_16030).
5. Hydroxymethylbilane <=> Uroporphyrinogen III. Reaction R03165.
6. Uroporphyrinogen III <=> Precorrin 2. Reaction R03194 (cobA), as in step 1 of reaction sequence 39.
7. Precorrin 2 <=> Sirohydrochlorin. Precorrin 2 + NAD+ <=> Sirohydrochlorin + NADH + H+ (R03947, EC 1.3.1.76). Catalysed by uroporphyrin-III C-methyltransferase / precorrin-2 dehydrogenase / sirohydrochlorin ferrochelatase: cobA.
8. Sirohydrochlorin <=> Siroheme. Siroheme + 2 H+ <=> Fe2+ + Sirohydrochlorin (R02864, EC 4.99.1.4). Catalysed by uroporphyrin-III C-methyltransferase / precorrin-2 dehydrogenase / sirohydrochlorin ferrochelatase: cobA.

Reaction sequence 43 (genes listed for only part of it)
1. Phosphoenolpyruvate + D-Erythrose 4-phosphate <=> 2-Dehydro-3-deoxy-D-arabino-heptonate 7-phosphate. Phosphoenolpyruvate + D-Erythrose 4-phosphate + H2O <=> 2-Dehydro-3-deoxy-D-arabino-heptonate 7-phosphate + Orthophosphate (R01826, EC 2.5.1.54). Catalysed by 3-deoxy-7-phosphoheptulonate synthase: MIU77_07005.
2. 2-Dehydro-3-deoxy-D-arabino-heptonate 7-phosphate <=> 3-Dehydroquinate. 2-Dehydro-3-deoxy-D-arabino-heptonate 7-phosphate <=> 3-Dehydroquinate + Orthophosphate (R03083, EC 4.2.3.4). Catalysed by 3-dehydroquinate synthase: aroB (MIU77_09860).
3. 3-Dehydroquinate <=> 3-Dehydroshikimate. 3-Dehydroquinate <=> 3-Dehydroshikimate + H2O (R03084, EC 4.2.1.10). Catalysed by 3-dehydroquinate dehydratase II: aroQ (MIU77_09855).
4. 3-Dehydroshikimate <=> Shikimate. Reaction R02413.
5. Shikimate <=> Shikimate 3-phosphate. Reaction R02412.
6. Shikimate 3-phosphate <=> 5-O-(1-Carboxyvinyl)-3-phosphoshikimate. Phosphoenolpyruvate + Shikimate 3-phosphate <=> Orthophosphate + 5-O-(1-Carboxyvinyl)-3-phosphoshikimate (R03460, EC 2.5.1.19). Catalysed by 3-phosphoshikimate 1-carboxyvinyltransferase: aroA (MIU77_13805).
7. 5-O-(1-Carboxyvinyl)-3-phosphoshikimate <=> Chorismate. 5-O-(1-Carboxyvinyl)-3-phosphoshikimate <=> Chorismate + Orthophosphate (R01714, EC 4.2.3.5). Catalysed by chorismate synthase: aroC (MIU77_09870).

Reaction sequence 44 (genes listed for only part of it)
1. Acetyl-CoA + Oxaloacetate <=> Citrate. Reaction R00351 (MIU77_03270), as in step 1 of reaction sequence 10.
2. Citrate <=> cis-Aconitate. Reaction R01325 (MIU77_13240), as in step 2 of reaction sequence 10.
3. cis-Aconitate <=> Isocitrate. Reaction R01900 (MIU77_13240), as in step 2 of reaction sequence 10.
4. Isocitrate <=> Glyoxylate. Isocitrate <=> Succinate + Glyoxylate (R00479, EC 4.1.3.1). Catalysed by isocitrate/methylisocitrate lyase: aceA (MIU77_08085), aceA (MIU77_16230).
5. Acetyl-CoA + Glyoxylate <=> (S)-Malate. (S)-Malate + CoA <=> Acetyl-CoA + H2O + Glyoxylate (R00472, EC 2.3.3.9). Catalysed by malate synthase: MIU77_08405.
6. (S)-Malate <=> Oxaloacetate. Reaction R00342.

Reaction sequence 45 (genes listed for only part of it)
1. L-Glutamate <=> L-Glutamyl-tRNA(Glu). tRNA(Glu) + L-Glutamate + ATP <=> L-Glutamyl-tRNA(Glu) + Diphosphate + AMP (R05578, EC 6.1.1.17). Catalysed by glutamyl-tRNA synthetase: gltX (MIU77_12750).
2. L-Glutamyl-tRNA(Glu) <=> (S)-4-Amino-5-oxopentanoate. Reaction R04109.
3. (S)-4-Amino-5-oxopentanoate <=> 5-Aminolevulinate. Reaction R02272 (hemL), as in step 2 of reaction sequence 42.
4. 5-Aminolevulinate <=> Porphobilinogen. Reaction R00036 (hemB), as in step 3 of reaction sequence 42.
5. Porphobilinogen <=> Hydroxymethylbilane. Reaction R00084 (hemC), as in step 4 of reaction sequence 42.
6. Hydroxymethylbilane <=> Uroporphyrinogen III. Reaction R03165.
7. Uroporphyrinogen III <=> Coproporphyrinogen III. Uroporphyrinogen III <=> Coproporphyrinogen III + 4 CO2 (R03197, EC 4.1.1.37). Catalysed by uroporphyrinogen decarboxylase: hemE (MIU77_11590).
8. Coproporphyrinogen III <=> Protoporphyrinogen IX. Reaction R03220 or R06895.
9. Protoporphyrinogen IX <=> Protoporphyrin. Reaction R03222 or R09489 or R12605.
10. Protoporphyrin <=> Heme. Reaction R00310.

Reaction sequence 46 (genes listed for only part of it)
1. D-Glucose 1-phosphate <=> ADP-glucose. ATP + D-Glucose 1-phosphate <=> Diphosphate + ADP-glucose (R00948, EC 2.7.7.27). Catalysed by glucose-1-phosphate adenylyltransferase: glgC (MIU77_04685).
2. ADP-glucose <=> Amylose. Reaction R02421.
3. Amylose <=> Starch (R02110, EC 2.4.1.18). Catalysed by 1,4-alpha-glucan branching enzyme: glgB (MIU77_08620).
4. Starch <=> Maltodextrin. Starch + n H2O <=> (n+1) Maltodextrin (R11261, EC 3.2.1.68). Catalysed by isoamylase: glgX (MIU77_09220).
5. Maltodextrin <=> 1-alpha-D-[(1->4)-alpha-D-Glucosyl](n-1)-alpha-D-glucopyranoside (R01824, EC 5.4.99.15). Catalysed by (1->4)-alpha-D-glucan 1-alpha-D-glucosylmutase: treY (MIU77_09225).
6. 1-alpha-D-[(1->4)-alpha-D-Glucosyl](n-1)-alpha-D-glucopyranoside <=> alpha,alpha-Trehalose. 1-alpha-D-[(1->4)-alpha-D-Glucosyl](n-1)-alpha-D-glucopyranoside + H2O <=> alpha,alpha-Trehalose + Maltodextrin (R11256, EC 3.2.1.141). Catalysed by maltooligosyltrehalose trehalohydrolase: treZ (MIU77_09230).

Reaction sequence 47 (genes listed for only part of it)
1. Sulfur-carrier protein <=> Adenylyl-[sulfur-carrier protein]. Reaction R07459.
2. Adenylyl-[sulfur-carrier protein] <=> Thiocarboxy-[sulfur-carrier protein]. Reaction R07461.
3. New starting compound: Glycine <=> Iminoglycine. Glycine + Oxygen <=> Iminoglycine + Hydrogen peroxide (R07463, EC 1.4.3.19). Catalysed by glycine oxidase: thiO (MIU77_16625).
4. 1-Deoxy-D-xylulose 5-phosphate + Iminoglycine + Thiocarboxy-[sulfur-carrier protein] <=> 2-[(2R,5Z)-2-Carboxy-4-methylthiazol-5(2H)-ylidene]ethyl phosphate. 1-Deoxy-D-xylulose 5-phosphate + Iminoglycine + Thiocarboxy-[sulfur-carrier protein] <=> 2-[(2R,5Z)-2-Carboxy-4-methylthiazol-5(2H)-ylidene]ethyl phosphate + Sulfur-carrier protein + 2 H2O (R10247, EC 2.8.1.10). Catalysed by thiazole synthase: thiG (MIU77_16615).
5. 2-[(2R,5Z)-2-Carboxy-4-methylthiazol-5(2H)-ylidene]ethyl phosphate <=> 2-(2-Carboxy-4-methylthiazol-5-yl)ethyl phosphate. Reaction R09977.
6. New starting compound: Aminoimidazole ribotide <=> 4-Amino-2-methyl-5-(phosphooxymethyl)pyrimidine. Aminoimidazole ribotide + S-Adenosyl-L-methionine <=> 4-Amino-2-methyl-5-(phosphooxymethyl)pyrimidine + 5'-Deoxyadenosine + L-Methionine + Formate + CO (R03472, EC 4.1.99.17). Catalysed by phosphomethylpyrimidine synthase: thiC (MIU77_01080), thiC (MIU77_16530).
7. 4-Amino-2-methyl-5-(phosphooxymethyl)pyrimidine <=> 4-Amino-5-hydroxymethyl-2-methylpyrimidine diphosphate. ATP + 4-Amino-2-methyl-5-(phosphooxymethyl)pyrimidine <=> ADP + 4-Amino-5-hydroxymethyl-2-methylpyrimidine diphosphate (R04509, EC 2.7.4.7). Catalysed by hydroxymethylpyrimidine/phosphomethylpyrimidine kinase: thiD (MIU77_16535).
8. 4-Amino-5-hydroxymethyl-2-methylpyrimidine diphosphate + 2-(2-Carboxy-4-methylthiazol-5-yl)ethyl phosphate <=> Thiamin monophosphate. 4-Amino-5-hydroxymethyl-2-methylpyrimidine diphosphate + 2-(2-Carboxy-4-methylthiazol-5-yl)ethyl phosphate <=> Thiamin monophosphate + Diphosphate + CO2 (R10712, EC 2.5.1.3). Catalysed by thiamine-phosphate pyrophosphorylase: thiE (MIU77_16630).
9. Thiamin monophosphate <=> Thiamin diphosphate. Reaction R00617.

Reaction sequence 48 (genes listed for only part of it)
1. Ammonia <=> L-Glutamine. ATP + L-Glutamate + Ammonia <=> ADP + Orthophosphate + L-Glutamine (R00253, EC 6.3.1.2). Catalysed by glutamine synthetase: glnA (MIU77_06730), glnA (MIU77_06775).
2. L-Glutamine <=> Carbamoyl phosphate. 2 ATP + L-Glutamine + HCO3- + H2O <=> 2 ADP + Orthophosphate + L-Glutamate + Carbamoyl phosphate (R00575, EC 6.3.5.5). Catalysed by carbamoyl-phosphate synthase large subunit: carB (MIU77_09765); carbamoyl-phosphate synthase small subunit: carA (MIU77_09770).
3. Carbamoyl phosphate <=> L-Citrulline. Reaction R01398 (argF), as in step 1 of reaction sequence 33.
4. L-Citrulline <=> N-(L-Arginino)succinate. Reaction R01954 (MIU77_08810), as in step 2 of reaction sequence 33.
5. N-(L-Arginino)succinate <=> L-Arginine. Reaction R01086 (argH), as in step 3 of reaction sequence 33.
6. L-Arginine <=> CO2 + Ammonia. Reaction R13308.

Reaction sequence 49 (genes listed for only part of it)
1. L-Aspartate <=> Iminoaspartate. L-Aspartate + Oxygen <=> Iminoaspartate + Hydrogen peroxide (R00481, EC 1.4.3.16). Catalysed by L-aspartate oxidase: MIU77_09150.
2. Iminoaspartate <=> Quinolinate. Quinolinate + 2 H2O + Orthophosphate <=> Iminoaspartate + Glycerone phosphate (R04292, EC 2.5.1.72). Catalysed by quinolinate synthase: nadA (MIU77_09155).
3. Quinolinate <=> Nicotinate D-ribonucleotide. Nicotinate D-ribonucleotide + Diphosphate + CO2 <=> Quinolinate + 5-Phospho-alpha-D-ribose 1-diphosphate (R03348, EC 2.4.2.19). Catalysed by nicotinate-nucleotide pyrophosphorylase (carboxylating): nadC (MIU77_09145).
4. Nicotinate D-ribonucleotide <=> Deamino-NAD+. ATP + Nicotinate D-ribonucleotide <=> Diphosphate + Deamino-NAD+ (R03005, EC 2.7.7.18). Catalysed by nicotinate-nucleotide adenylyltransferase: nadD (MIU77_05985).
5. Deamino-NAD+ <=> NAD+. Reaction R00189 or R00257.

Reaction sequence 50 (genes listed for only part of it)
1. L-Valine <=> 3-Methyl-2-oxobutanoic acid. Reaction R01214 (MIU77_06825), as in step 5 of reaction sequence 4.
2. 3-Methyl-2-oxobutanoic acid <=> 2-Dehydropantoate. 5,10-Methylenetetrahydrofolate + 3-Methyl-2-oxobutanoic acid + H2O <=> Tetrahydrofolate + 2-Dehydropantoate (R01226, EC 2.1.2.11). Catalysed by 3-methyl-2-oxobutanoate hydroxymethyltransferase: panB (MIU77_06710).
3. 2-Dehydropantoate <=> (R)-Pantoate. Reaction R02472.
4. New starting compound: L-Aspartate <=> beta-Alanine. L-Aspartate <=> beta-Alanine + CO2 (R00489, EC 4.1.1.11, 4.1.1.15). Catalysed by aspartate 1-decarboxylase: MIU77_01840; glutamate decarboxylase: MIU77_14675.
5. (R)-Pantoate + beta-Alanine <=> Pantothenate. ATP + (R)-Pantoate + beta-Alanine <=> AMP + Diphosphate + Pantothenate (R02473, EC 6.3.2.1). Catalysed by pantoate--beta-alanine ligase: panC (MIU77_01835).

Reaction sequence 51 (genes listed for only part of it)
1. 5-Amino-6-(1-D-ribitylamino)uracil <=> 5-Amino-5-(4-hydroxybenzyl)-6-(D-ribitylimino)-5,6-dihydrouracil. Reaction R12161.
2. 5-Amino-5-(4-hydroxybenzyl)-6-(D-ribitylimino)-5,6-dihydrouracil <=> 7,8-Didemethyl-8-hydroxy-5-deazariboflavin. Reaction R12162.
3. New starting compound: (2S)-2-Phospholactate <=> (2S)-Lactyl-2-diphospho-5'-guanosine. (2S)-2-Phospholactate + GTP <=> (2S)-Lactyl-2-diphospho-5'-guanosine + Diphosphate (R09397, EC 2.7.7.68). Catalysed by 2-phospho-L-lactate/phosphoenolpyruvate guanylyltransferase: cofC (MIU77_12700).
4. (2S)-Lactyl-2-diphospho-5'-guanosine + 7,8-Didemethyl-8-hydroxy-5-deazariboflavin <=> Coenzyme F420-0. 7,8-Didemethyl-8-hydroxy-5-deazariboflavin + (2S)-Lactyl-2-diphospho-5'-guanosine <=> Coenzyme F420-0 + GMP (R09398, EC 2.7.8.28). Catalysed by LPPG:FO 2-phospho-L-lactate transferase: cofD (MIU77_13975).
5. Coenzyme F420-0 <=> Coenzyme F420-1. Coenzyme F420-0 + GTP + L-Glutamate <=> Coenzyme F420-1 + GDP + Orthophosphate (R09399, EC 6.3.2.31). Catalysed by dehydro coenzyme F420 reductase / coenzyme F420-0:L-glutamate ligase / coenzyme F420-1:gamma-L-glutamate ligase: MIU77_13980.
6. Coenzyme F420-1 <=> Coenzyme F420. Coenzyme F420-1 + GTP + L-Glutamate <=> Coenzyme F420 + GDP + Orthophosphate (R09400, EC 6.3.2.34). Catalysed by dehydro coenzyme F420 reductase / coenzyme F420-0:L-glutamate ligase / coenzyme F420-1:gamma-L-glutamate ligase: MIU77_13980.

Reaction sequence 52 (genes listed for only part of it)
1. Nitrate <=> Nitrite. Reaction R00798 (MIU77_04485, MIU77_13315, narH, narI), as in step 1 of reaction sequence 31.
2. Nitrite <=> Nitric oxide. Nitric oxide + H2O + Ferricytochrome c <=> Nitrite + Ferrocytochrome c + H+ (R00783, EC 1.7.2.1). Catalysed by nitrite reductase (NO-forming): MIU77_17410. Alternatively: Nitric oxide + H2O + Oxidized azurin <=> Nitrite + Reduced azurin + H+ (R00785, EC 1.7.2.1). Catalysed by nitrite reductase (NO-forming): MIU77_17410.
3. Nitric oxide <=> Nitrous oxide. 2 Nitric oxide + 2 Ferrocytochrome c + 2 H+ <=> Nitrous oxide + 2 Ferricytochrome c + H2O (R00294, EC 1.7.2.5). Catalysed by nitric oxide reductase subunit B: MIU77_13860.
4. Nitrous oxide <=> Nitrogen. Reaction R02804.

Reaction sequence 53 (genes listed for only part of it)
1. L-Glutamate + L-Cysteine <=> gamma-L-Glutamyl-L-cysteine. ATP + L-Glutamate + L-Cysteine <=> ADP + Orthophosphate + gamma-L-Glutamyl-L-cysteine (R00894, EC 6.3.2.2). Catalysed by glutamate---cysteine ligase: egtA (MIU77_00540); glutamate---cysteine ligase / carboxylate-amine ligase: MIU77_16470.
2. New starting compound: L-Histidine <=> Hercynine. L-Histidine + 3 S-Adenosyl-L-methionine + H+ <=> Hercynine + 3 S-Adenosyl-L-homocysteine (R01169, EC 2.1.1.44). Catalysed by L-histidine Nalpha-methyltransferase: egtD (MIU77_00525).
3. gamma-L-Glutamyl-L-cysteine + Hercynine <=> gamma-L-Glutamyl-S-(hercyn-2-yl)-L-cysteine S-oxide. Hercynine + gamma-L-Glutamyl-L-cysteine + Oxygen <=> gamma-L-Glutamyl-S-(hercyn-2-yl)-L-cysteine S-oxide + H2O (R11013, EC 1.14.99.50). Catalysed by gamma-glutamyl hercynylcysteine S-oxide synthase: egtB (MIU77_00535).
4. gamma-L-Glutamyl-S-(hercyn-2-yl)-L-cysteine S-oxide <=> S-(Hercyn-2-yl)-L-cysteine S-oxide. gamma-L-Glutamyl-S-(hercyn-2-yl)-L-cysteine S-oxide + H2O <=> S-(Hercyn-2-yl)-L-cysteine S-oxide + L-Glutamate (R11021, EC 3.5.1.118). Catalysed by gamma-glutamyl hercynylcysteine S-oxide hydrolase: egtC (MIU77_00530).
5. S-(Hercyn-2-yl)-L-cysteine S-oxide <=> Ergothioneine. Reaction R11023.

Reaction sequence 54 (genes listed for only part of it)
1. L-Glutamate <=> 4-Aminobutanoate. L-Glutamate <=> 4-Aminobutanoate + CO2 (R00261, EC 4.1.1.15). Catalysed by glutamate decarboxylase: MIU77_14675.
2. 4-Aminobutanoate <=> Succinate semialdehyde. Reaction R01648 or R10178.
3. Succinate semialdehyde <=> Succinate. Succinate semialdehyde + NAD+ + H2O <=> Succinate + NADH + H+ (R00713, EC 1.2.1.16). Catalysed by succinate-semialdehyde dehydrogenase / glutarate-semialdehyde dehydrogenase: MIU77_02315, MIU77_08660, MIU77_17690. Alternatively: Succinate semialdehyde + NADP+ + H2O <=> Succinate + NADPH + H+ (R00714, EC 1.2.1.16, 1.2.1.79). Catalysed by succinate-semialdehyde dehydrogenase / glutarate-semialdehyde dehydrogenase: MIU77_02315, MIU77_08660, MIU77_17690.

Reaction sequence 55 (genes listed for only part of it)
1. UMP <=> UDP. ATP + UMP <=> ADP + UDP (R00158, EC 2.7.4.22). Catalysed by uridylate kinase: pyrH (MIU77_12405).
2. UDP <=> UTP. ATP + UDP <=> ADP + UTP (R00156, EC 2.7.4.6). Catalysed by nucleoside-diphosphate kinase: ndk.
3. UTP <=> CTP. Reaction R00571 or R00573.
4. CTP <=> CDP. ATP + CDP <=> ADP + CTP (R00570, EC 2.7.4.6). Catalysed by nucleoside-diphosphate kinase: ndk.

Reaction sequence 56 (genes listed for only part of it)
1. Pyruvate <=> (R)-2-Methylmalate. Reaction R07399.
2. (R)-2-Methylmalate <=> 2-Methylmaleate. (R)-2-Methylmalate <=> 2-Methylmaleate + H2O (R03896, EC 4.2.1.35). Catalysed by 3-isopropylmalate/(R)-2-methylmalate dehydratase large subunit: leuC; 3-isopropylmalate/(R)-2-methylmalate dehydratase small subunit: leuD.

The pathway described above: Metabolic pathways - Mycolicibacillus parakoreensis
KEGG pathway mpak01100
